Glycine and Serine Metabolism in an organism or community that the file does not name
Subsystem of EintestinalisATCC50506 (maureencarey/paradigm), a genome-scale metabolic model of an organism or community that the file does not name. It holds 7 reactions and 4 genes.
The model file names no subsystems; reactions are grouped by the subsystem or pathway that their identifiers have in BiGG, VMH, KEGG or MetaCyc, so a group may be only a fragment of its pathway.

1. D-serine dehydrogenase
   NADP+ + D-Serine -> 2-Aminomalonate semialdehyde + H+ + NADPH  (cytosol)
   Genes: Eint_081150-t26_1-p1

2. Phosphoglycerate dehydrogenase, EC 1.1.1.95
   3-Phospho-D-glycerate + NAD+ -> 3-Phosphohydroxypyruvate + H+ + NADH  (cytosol)

3. Phosphoserine transaminase, EC 2.6.1.52
   3-Phosphohydroxypyruvate + L-Glutamate -> 2-Oxoglutarate + O-Phospho-L-serine  (cytosol)

4. Phosphoserine phosphatase (L-serine), EC 3.1.3.3
   H2O + O-Phospho-L-serine -> Phosphate + L-Serine  (cytosol)

5. Glycine hydroxymethyltransferase, reversible, EC 2.1.2.1
   L-Serine + 5,6,7,8-Tetrahydrofolate -> Glycine + H2O + 5,10-Methylenetetrahydrofolate  (cytosol)
   Genes: Eint_010060-t26_1-p1 or Eint_011360-t26_1-p1

6. Glycine C-acetyltransferase, EC 2.3.1.29, 2.3.1.37
   Acetyl-CoA + Glycine -> L-2-Amino-3-oxobutanoate + CoA  (cytosol)
   Genes: Eint_050750-t26_1-p1

7. L-serine dehydrogenase, EC 1.1.1.276
   NADP+ + L-Serine -> 2-Aminomalonate semialdehyde + H+ + NADPH  (cytosol)
   Genes: Eint_081150-t26_1-p1

Genes: Eint_081150-t26_1-p1, Eint_050750-t26_1-p1, Eint_010060-t26_1-p1, Eint_011360-t26_1-p1